reductive glycine pathway of autotrophic CO2 fixation in an organism or community that the file does not name
Subsystem of filtered-Reactions.tbl (DriesClose/Validation-PaRMMoSaHN), a genome-scale metabolic model of an organism or community that the file does not name. It holds 7 reactions and 6 genes.

1. ATP:acetate phosphotransferase (rxn00225_c0), EC 2.7.2.1
   ATP + Acetate ⇌ ADP + Acetylphosphate  (cytosol)
   Genes: EGBHEG_19490

2. Formate:tetrahydrofolate ligase (ADP-forming) (rxn00690_c0), EC 6.3.4.3
   ATP + Formate + Tetrahydrofolate → Phosphate + ADP + 10-Formyltetrahydrofolate  (cytosol)
   Genes: EGBHEG_22595

3. 5,10-Methenyltetrahydrofolate 5-hydrolase(decyclizing) (rxn01211_c0), EC 3.5.4.9
   H2O + 5-10-Methenyltetrahydrofolate ⇌ H+ + 10-Formyltetrahydrofolate  (cytosol)
   Genes: EGBHEG_22050

4. 5,10-methylenetetrahydrofolate:NADP+ oxidoreductase (rxn00907_c0), EC 1.5.1.5
   NADP + 5-10-Methylenetetrahydrofolate ⇌ NADPH + 5-10-Methenyltetrahydrofolate  (cytosol)
   Genes: EGBHEG_22050

5. pyruvate ferredoxin oxidoreductase (rxn05938_c0), EC 1.2.7.1, 1.2.7.2
   H+ + CO2 + Acetyl-CoA + 2 Reducedferredoxin ⇌ Pyruvate + CoA + 2 Oxidizedferredoxin  (cytosol)
   Genes: EGBHEG_00510 or EGBHEG_09725 or EGBHEG_20805

6. PDH2 (rxn10951_c0), EC 1.2.7.1, 1.2.7.2
   2 H+ + Pyruvate + CoA + FMN → CO2 + Acetyl-CoA + FMNH2  (cytosol)
   Genes: EGBHEG_00510 or EGBHEG_09725 or EGBHEG_20805

7. 2-oxobutanoate:ferredoxin 2-oxidoreductase (CoA-propionylating) (rxn05940_c0), EC 1.2.7.1, 1.2.7.2
   CoA + 2-Oxobutyrate + 2 Oxidizedferredoxin → H+ + CO2 + Propionyl-CoA + 2 Reducedferredoxin  (cytosol)
   Genes: EGBHEG_00510 or EGBHEG_09725 or EGBHEG_20805